One subsystem of EMBL GEMs Subdoligranulum variabile DSM 15176, a genome-scale metabolic model of Subdoligranulum variabile DSM 15176: 4 reactions and 4 genes.
The model file names no subsystems; reactions are grouped by the subsystem or pathway that their identifiers have in BiGG, VMH, KEGG or MetaCyc, so a group may be only a fragment of its pathway.

1. Carboxyspermidine dehydrogenase, EC 1.5.1.43
   L-Aspartate 4-semialdehyde + H+ + NADPH + Putrescine => H2O + NADP+ + Carboxyspermidine  (cytosol)
   Genes: WP_007048660.1

2. Carboxynorspermidine decarboxylase, EC 4.1.1.96
   H+ + Carboxyspermidine => CO2 + Spermidine  (cytosol)
   Genes: WP_007048661.1

3. LL-diaminopimelate aminotransferase, EC 2.6.1.83
   LL-2,6-Diaminoheptanedioate + 2-Oxoglutarate => L-Glutamate + H+ + H2O + 2,3,4,5-Tetrahydrodipicolinate  (cytosol)
   Genes: WP_007047459.1

4. Ornithine transacetylase, EC 2.3.1.35
   N2-Acetyl-L-ornithine + L-Glutamate <=> N-Acetyl-L-glutamate + Ornithine  (cytosol)
   Genes: WP_040918694.1

Subsystem: Amino Acid Metabolism